superpathway of unsaturated fatty acids biosynthesis (E. coli) in an organism or community that the file does not name
Subsystem of 1_BLASTP (AuReMe/MeneVal), a genome-scale metabolic model of an organism or community that the file does not name. It holds 4 reactions and 6 genes.
The model file names no subsystems; reactions are grouped by the subsystem or pathway that their identifiers have in BiGG, VMH, KEGG or MetaCyc, so a group may be only a fragment of its pathway.

- a (2E)-dec-2-enoyl-[acp] <-> a (3Z)-dec-3-enoyl-[acp] in the cytosol. FabM, encoded by c1090.
- a (3Z)-dec-3-enoyl-[acp] + a malonyl-[acp] + H+ -> a soluble [acyl-carrier protein] + a (5Z)-3-oxododec-5-enoyl-[acp] + CO2 in the cytosol. RXN0-2141, encoded by (c1365) or (c1360) or (c2869).
- a (3R,5Z)-3-hydroxydodec-5-enoyl-[acp] -> a (2E,5Z)-dodeca-3,5-dienoyl-[acp] + H2O in the cytosol. RXN0-2144, encoded by (c1090) or (c0217).
- a (2E,5Z)-dodeca-3,5-dienoyl-[acp] + NADH + H+ -> a (5Z)-dodec-5-enoyl-[acp] + NAD+ in the cytosol. RXN0-2145, encoded by c1759.